Model Exported from COBRA Toolbox (BioSystemsUM/merlinv4_paper): Ascorbate and aldarate metabolism
Organism: Toxoplasma gondii ME49
14 reactions and 18 genes.

- H2O + NADP+ + 2,5-Dioxopentanoate <-> NADPH + 2-Oxoglutarate + H+ in the unknownCompartment1. 2,5-dioxopentanoate:NADP+ 5-oxidoreductase, encoded by TGME49_222160 or TGME49_257480 or TGME49_311370. Included by getKEGGModelForOrganism (using HMMs)
- GDP-mannose <-> GDP-L-galactose in the unknownCompartment1. GDP-mannose 3,5-epimerase, encoded by TGME49_225880 or TGME49_286220 or TGME49_270000. Included by getKEGGModelForOrganism (using HMMs)
- GDP-L-gulose <-> GDP-L-galactose in the unknownCompartment1. rxn07488, encoded by TGME49_225880 or TGME49_286220 or TGME49_270000. Included by getKEGGModelForOrganism (using HMMs)
- 2 Glutathione + Dehydroascorbate <-> Ascorbate + Glutathione disulfide in the unknownCompartment1. glutathione:dehydroascorbate oxidoreductase, encoded by TGME49_304660. Included by getKEGGModelForOrganism (using HMMs)
- NAD+ + 2 Ascorbate <-> NADH + H+ + 2 Monodehydroascorbate in the unknownCompartment1. NADH:monodehydroascorbate oxidoreductase, encoded by TGME49_255890 or TGME49_207620. Included by getKEGGModelForOrganism (using HMMs)
- H2O + L-Gulono-1,4-lactone <-> L-Gulonate in the unknownCompartment1. L-Gulono-1,4-lactone lactonohydrolase, encoded by TGME49_289580. Included by getKEGGModelForOrganism (using HMMs)
- NADP+ + L-Gulonate <-> NADPH + H+ + D-Glucuronate in the unknownCompartment1. L-gulonate:NADP+ 6-oxidoreductase, encoded by TGME49_273920 or TGME49_281620. Included by getKEGGModelForOrganism (using HMMs)
- ATP + D-Glucuronate <-> ADP + D-Glucuronate 1-phosphate in the unknownCompartment1. ATP:D-glucuronate 1-phosphotransferase, encoded by TGME49_229780. Included by getKEGGModelForOrganism (using HMMs)
- UTP + D-Glucuronate 1-phosphate <-> Diphosphate + UDP-glucuronate in the unknownCompartment1. UTP:1-phospho-alpha-D-glucuronate uridylyltransferase, encoded by TGME49_218200. Included by getKEGGModelForOrganism (using HMMs)
- 2 H2O + NAD+ + D-Glucuronolactone <-> NADH + H+ + D-Glucarate in the unknownCompartment1. D-Glucuronolactone:NAD+ oxidoreductase, encoded by TGME49_222160 or TGME49_257480 or TGME49_311370. Included by getKEGGModelForOrganism (using HMMs)
- GDP-mannose <-> GDP-L-gulose in the unknownCompartment1. rxn07487, encoded by TGME49_225880 or TGME49_286220 or TGME49_270000. Included by getKEGGModelForOrganism (using HMMs)
- H2O + beta-L-Galactose 1-phosphate <-> Orthophosphate + L-Galactose in the unknownCompartment1. beta-L-galactose-1-phosphate phosphohydrolase, encoded by TGME49_223672 or TGME49_222970. Included by getKEGGModelForOrganism (using HMMs)
- NAD+ + L-Galactose <-> NADH + H+ + L-Galactono-1,4-lactone in the unknownCompartment1. L-galactose:NAD+ 1-oxidoreductase, encoded by TGME49_273920 or TGME49_281620 or TGME49_208040 or TGME49_270100. Included by getKEGGModelForOrganism (using HMMs)
- NADP+ + L-Galactonate <-> NADPH + H+ + D-Galacturonate in the unknownCompartment1. L-galactonate:NADP+ oxidoreductase, encoded by TGME49_273920 or TGME49_281620. Included by getKEGGModelForOrganism (using HMMs)